AGORA2 Escherichia coli IAI39: Flavonoid, isoflavonoid, and polyphenol metabolism
Organism: Escherichia coli IAI39
22 reactions and 19 genes.

1. S-Adenosyl-L-methionine:zymosterol C-methyltransferase (AMZMT)
   S-Adenosyl-L-methionine + zymosterol <-> S-Adenosyl-L-homocysteine + Fecosterol + H+  (cytosol)
   Genes: ECIAI39_3246 or YP_002409170.1

2. S-Adenosyl-L-methionine: Cycloartenol Methyltransferase (CARTNLMT)
   S-Adenosyl-L-methionine + Cycloartenol <-> 24-Methylenecycloartanol + S-Adenosyl-L-homocysteine + H+  (cytosol)
   Genes: ECIAI39_3246 or YP_002409170.1

3. S-Adenosyl-L-methionine:cytochrome-c-L-lysine N6-methyltransferase (CCLYSMT)
   Protein N6,N6-dimethyl-L-lysine + S-Adenosyl-L-methionine <-> Protein N6,N6,N6-trimethyl-L-lysine + S-Adenosyl-L-homocysteine  (cytosol)
   Genes: ECIAI39_2373

4. S-Adenosyl-L-methionine:calmodulin-L-lysine N6-methyltransferase (CLYSMT)
   S-Adenosyl-L-methionine + Calmodulin L-lysine <-> S-Adenosyl-L-homocysteine + Calmodulin N6-methyl-L-lysine + H+  (cytosol)
   Genes: ECIAI39_2373

5. S-adenosyl-L-methionine:16-methoxy-2,3-dihydro-3-hydroxytabersonine N-methyltransferase (MDHHTMT)
   16-Methoxy-2,3-dihydro-3-hydroxytabersonine + S-Adenosyl-L-methionine <-> S-Adenosyl-L-homocysteine + Deacetoxyvindoline + H+  (cytosol)
   Genes: ECIAI39_0135 or YP_002406183.1

6. S-Adenosyl-L-methionine:5,7,4-trihydroxyflavone 4-O-methyltransferase (SMTHFMT)
   S-Adenosyl-L-methionine + Apigenin <-> Acacetin + S-Adenosyl-L-homocysteine + H+  (cytosol)
   Genes: ECIAI39_1395

7. hydroxycinnamoyl-CoA:anthocyanidin 3,5-diglucoside 5-O-glucoside-6-O-hydroxycinnamoyltransferase (HCCOAHCLT)
   Caffeoyl-CoA + Pelargonidin 3,5-di-beta-D-glucoside <-> CoA + H+ + Pelargonidin 3-glucoside 5-caffeoylglucoside  (cytosol)
   Genes: ECIAI39_4334

8. hydroxycinnamoyl-CoA:anthocyanidin 3,5-diglucoside 5-O-glucoside-6-O-hydroxycinnamoyltransferase (HCCOAHCMLT)
   Caffeoyl-CoA + Delphinidin 3,5-diglucoside <-> CoA + Delphinidin 3-glucoside 5-caffoyl-glucoside + H+  (cytosol)
   Genes: ECIAI39_4334

9. hydroxycinnamoyl-CoA:anthocyanidin 3,5-diglucoside 5-O-glucoside-6-O-hydroxycinnamoyltransferase (HCCOAHCT)
   4-coumaroyl-CoA(4-) + Pelargonidin 3,5-di-beta-D-glucoside <-> Pelargonidin 3-O-beta-D-glucoside 5-O-(6-coumaroyl-beta-D-glucoside) + CoA  (cytosol)
   Genes: ECIAI39_4334

10. hydroxycinnamoyl-CoA:anthocyanidin 3,5-diglucoside 5-O-glucoside-6-O-hydroxycinnamoyltransferase (HCLCOAHCT)
   4-coumaroyl-CoA(4-) + Delphinidin 3,5-diglucoside <-> Delphinidin 3-O-beta-D-glucoside 5-O-(6-coumaroyl-beta-D-glucoside) + CoA  (cytosol)
   Genes: ECIAI39_4334

11. hydroxycinnamoyl-CoA:anthocyanidin 3,5-diglucoside 5-O-glucoside-6-O-hydroxycinnamoyltransferase (HCMLCOAHCLT)
   Caffeoyl-CoA + Cyanin <-> Cyanidin 3-glucoside 5-caffeoylglucoside + CoA + H+  (cytosol)
   Genes: ECIAI39_4334

12. hydroxycinnamoyl-CoA:anthocyanidin 3,5-diglucoside 5-O-glucoside-6-O-hydroxycinnamoyltransferase (HCMLCOAHCT)
   4-coumaroyl-CoA(4-) + Cyanin <-> Cyanidin 3-O-beta-D-glucoside 5-O-(6-coumaroyl-beta-D-glucoside) + CoA  (cytosol)
   Genes: ECIAI39_4334

13. Kievitone-hydrate hydro-lyase (KVTNHHL)
   Kievitone hydrate <-> H2O + Kievitone  (cytosol)
   Genes: ECIAI39_1617

14. 4-Methylumbelliferyl-acetate acylhydrolase (MBFRLAAH)
   4-Methylumbelliferyl acetate + H2O <-> Acetate + H+ + Hymecromone  (cytosol)
   Genes: YP_002406241.1 or ECIAI39_0195

15. Malonyl-CoA:anthranilate N-malonyltransferase (MCOAMT)
   anthranilate + Malonyl-CoA <-> CoA + N-Malonylanthranilate  (cytosol)
   Genes: ECIAI39_0168 or YP_002406214.1

16. (R)-mandelate:NAD+ 2-oxidoreductase (MNDLTOR)
   NAD+ + (R)-Mandelate <-> Benzoylformate + H+ + NADH  (cytosol)
   Genes: ECIAI39_3914 or YP_002409807.1

17. (R)-(+)-Citronellal:NAD+ Oxidoreductase (RCTRNLOR)
   H2O + NAD+ + (R)-(+)-Citronellal <-> Citronellate + 2 H+ + NADH  (cytosol)
   Genes: YP_002409807.1 or ECIAI39_3914

18. (S)-(-)-Citronellal:NAD+ Oxidoreductase (SCTRNLOR)
   H2O + NAD+ + (S)-3,7-Dimethyloct-6-enal <-> Citronellate + 2 H+ + NADH  (cytosol)
   Genes: YP_002409807.1 or ECIAI39_3914

19. thiomorpholine-3-carboxylate:NADP+ 5,6-oxidoreductase (TMCOR)
   NADP+ + Thiomorpholine 3-carboxylate <-> 3,4-Dehydrothiomorpholine-3-carboxylate + H+ + NADPH  (cytosol)
   Genes: ECIAI39_2210 or YP_002409082.1

20. thiomorpholine-3-carboxylate:NAD+ 5,6-oxidoreductase (TMRPNCOR)
   NAD+ + Thiomorpholine 3-carboxylate <-> 3,4-Dehydrothiomorpholine-3-carboxylate + H+ + NADH  (cytosol)
   Genes: ECIAI39_2210 or YP_002409082.1

21. violaxanthin-neoxanthin isomerase (epoxide-opening) (VXNTHNNI)
   Violaxanthin <-> Neoxanthin  (cytosol)
   Genes: YP_002410773.1 or ECIAI39_4928 or ECIAI39_0723

22. violaxanthin-neoxanthin isomerase (epoxide-opening) (VXTHNNXI)
   9-cis-Neoxanthin <-> 9-cis-Violaxanthin  (cytosol)
   Genes: ECIAI39_0723 or ECIAI39_4928 or YP_002410773.1

Genes: ECIAI39_3246, YP_002409170.1, ECIAI39_2373, ECIAI39_4334, ECIAI39_1617, YP_002406241.1, ECIAI39_0195, ECIAI39_0168, YP_002406214.1, ECIAI39_0135, YP_002406183.1, ECIAI39_3914, YP_002409807.1, ECIAI39_1395, ECIAI39_2210, YP_002409082.1, YP_002410773.1, ECIAI39_4928, ECIAI39_0723